KBase model GCF_000007805.1: Glycine, serine and threonine metabolism
Organism: Pseudomonas syringae pv. tomato str. DC3000
25 reactions and 40 genes.
The model file names no subsystems; reactions are grouped by the subsystem or pathway that their identifiers have in BiGG, VMH, KEGG or MetaCyc, so a group may be only a fragment of its pathway.

1. ATP:L-aspartate 4-phosphotransferase, EC 2.7.2.4
   ATP + L-Aspartate <-> ADP + 4-Phospho-L-aspartate  (cytosol)
   Genes: PSPTO_RS09595

2. L-Aspartate-4-semialdehyde:NADP+ oxidoreductase (phosphorylating), EC 1.2.1.11
   NADPH + H+ + 4-Phospho-L-aspartate -> NADP + Phosphate + L-Aspartate4-semialdehyde  (cytosol)
   Genes: asd and PSPTO_RS21255

3. L-Homoserine:NAD+ oxidoreductase, EC 1.1.1.3
   NAD + L-Homoserine <-> NADH + H+ + L-Aspartate4-semialdehyde  (cytosol)
   Genes: PSPTO_RS07770

4. L-Homoserine:NADP+ oxidoreductase, EC 1.1.1.3
   NADP + L-Homoserine <-> NADPH + H+ + L-Aspartate4-semialdehyde  (cytosol)
   Genes: PSPTO_RS07770

5. ATP:(R)-glycerate 3-phosphotransferase, EC 2.7.1.31
   ATP + Glycerate <-> ADP + H+ + 3-Phosphoglycerate  (cytosol)
   Genes: PSPTO_RS23585 and PSPTO_RS02115 and PSPTO_RS01060 and PSPTO_RS16970

6. 3-Phospho-D-glycerate:NAD+ 2-oxidoreductase, EC 1.1.1.95
   NAD + 3-Phosphoglycerate <-> NADH + H+ + 3-Phosphonooxypyruvate  (cytosol)
   Genes: PSPTO_RS20305 and PSPTO_RS01370 and PSPTO_RS17910 and PSPTO_RS17005 and serA

7. 3-Phosphoserine:2-oxoglutarate aminotransferase, EC 2.6.1.52
   2-Oxoglutarate + phosphoserine <-> L-Glutamate + 3-Phosphonooxypyruvate  (cytosol)
   Genes: serC

8. Sarcosine:oxygen oxidoreductase (demethylating), EC 1.5.3.1
   H2O + O2 + Sarcosine -> H2O2 + Glycine + Formaldehyde  (cytosol)
   Genes: PSPTO_RS02405 and PSPTO_RS02415 and PSPTO_RS12720 and PSPTO_RS12730

9. 5,10-Methylenetetrahydrofolate:glycine hydroxymethyltransferase, EC 2.1.2.1
   H2O + Glycine + 5-10-Methylenetetrahydrofolate <-> L-Serine + Tetrahydrofolate  (cytosol)
   Genes: glyA and glyA and glyA

10. L-serine ammonia-lyase, EC 4.2.1.13, 4.3.1.17, 4.3.1.19
   L-Serine -> NH3 + Pyruvate  (cytosol)
   Genes: PSPTO_RS09830

11. L-serine hydro-lyase [adding 1-C-(indol-3-yl)glycerol 3-phosphate; L-tryptophan and glyceraldehyde-3-phosphate-forming], EC 4.2.1.20
   L-Serine + Indoleglycerol phosphate -> H2O + L-Tryptophan + Glyceraldehyde3-phosphate  (cytosol)
   Genes: trpB and trpA

12. S-aminomethyldihydrolipoylprotein:(6S)-tetrahydrofolate aminomethyltransferase (ammonia-forming), EC 2.1.2.10
   Tetrahydrofolate + S-Aminomethyldihydrolipoylprotein -> NH3 + 5-10-Methylenetetrahydrofolate + Dihydrolipolprotein  (cytosol)
   Genes: gcvH and gcvT and gcvH and gcvT

13. dihydrolipoylprotein:NAD+ oxidoreductase, EC 1.8.1.4
   NAD + Dihydrolipolprotein <-> NADH + H+ + Lipoylprotein  (cytosol)
   Genes: (gcvH and gcvH and gcvP) or (gcvH and gcvH)

14. glycine:lipoylprotein oxidoreductase (decarboxylating and acceptor-aminomethylating), EC 1.4.4.2
   Glycine + H+ + Lipoylprotein -> CO2 + S-Aminomethyldihydrolipoylprotein  (cytosol)
   Genes: gcvP

15. glycine:oxygen oxidoreductase (deaminating), EC 1.4.3.19, 1.4.3.2, 1.4.3.3
   H2O + O2 + Glycine -> NH3 + H2O2 + Glyoxalate  (cytosol)
   Genes: thiO

16. L-threonine acetaldehyde-lyase (glycine-forming), EC 4.1.2.5
   L-Threonine <-> Glycine + Acetaldehyde  (cytosol)
   Genes: PSPTO_RS02155 and ltaE

17. D-Glycerate:NADP+ 2-oxidoreductase, EC 1.1.1.79, 1.1.1.81
   NADP + Glycerate <-> NADPH + H+ + Hydroxypyruvate  (cytosol)
   Genes: PSPTO_RS06410 and PSPTO_RS12645

18. D-Glycerate:NAD+ 2-oxidoreductase, EC 1.1.1.26, 1.1.1.29, 1.1.1.81
   NAD + Glycerate <-> NADH + H+ + Hydroxypyruvate  (cytosol)
   Genes: PSPTO_RS12645 and PSPTO_RS06410

19. ATP:L-homoserine O-phosphotransferase, EC 2.7.1.39
   ATP + L-Homoserine <-> ADP + H+ + O-Phospho-L-homoserine  (cytosol)
   Genes: PSPTO_RS01835 and thrH

20. O-phospho-L-homoserine phosphate-lyase (adding water;L-threonine-forming), EC 4.2.3.1, 4.2.99.2
   H2O + O-Phospho-L-homoserine -> Phosphate + L-Threonine  (cytosol)
   Genes: thrC

21. L-threonine ammonia-lyase (2-oxobutanoate-forming), EC 4.3.1.19
   L-Threonine -> NH3 + 2-Oxobutyrate  (cytosol)
   Genes: ilvA and ilvA

22. O-phospho-L-serine phosphohydrolase, EC 3.1.3.3
   H2O + phosphoserine -> Phosphate + L-Serine  (cytosol)
   Genes: PSPTO_RS02290 and PSPTO_RS20115 and PSPTO_RS27315 and thrH and serB

23. choline dehydrogenase, EC 1.1.1.1
   NAD + Choline <-> NADH + H+ + Betaine aldehyde  (cytosol)
   Genes: betA

24. p-cumic alcohol:NAD+ oxidoreductase, EC 1.2.1.8
   H2O + NAD + Betaine aldehyde -> NADH + 2 H+ + BET  (cytosol)
   Genes: betB

25. p-Cumic alcohol:NADP+ oxidoreductase, EC 1.2.1.8
   H2O + NADP + Betaine aldehyde -> NADPH + 2 H+ + BET  (cytosol)
   Genes: betB